Published model iVM679: Purine and Pyrimidine Biosynthesis
Organism: an organism that the file does not name
18 reactions.
The model file names no subsystems; reactions are grouped by the subsystem or pathway that their identifiers have in BiGG, VMH, KEGG or MetaCyc, so a group may be only a fragment of its pathway.

reaction | equation | compartment | EC | gene rule | PMID
ORPT: orotate phosphoribosyltransferase | orot5p + ppi ⇌ orot + prpp | cytoplasm | 2.4.2.10 | - | -
GLUPRT: glutamine phosphoribosyldiphosphate amidotransferase | gln-L + h2o + prpp → glu-L + ppi + pram | cytoplasm | 2.4.2.14 | - | -
PRAGSr: phosphoribosylglycinamide synthase | atp + gly + pram ⇌ adp + gar + h + pi | cytoplasm | 6.3.4.13 | - | -
GART: GAR transformylase-T | atp + for + gar → adp + fgam + h + pi | cytoplasm | 2.1.2, 2.1.2.- | - | -
PRFGS: phosphoribosylformylglycinamidine synthase | atp + fgam + gln-L + h2o → adp + fpram + glu-L + h + pi | cytoplasm | 6.3.5.3 | - | -
PRAIS: phosphoribosylaminoimidazole synthase | atp + fpram → adp + air + 2 h + pi | cytoplasm | 6.3.3.1 | - | -
ASPCT: aspartate carbamoyltransferase | asp-L + cbp → cbasp + h + pi | cytoplasm | 2.1.3.2 | - | -
DHORTS: dihydroorotase | dhor-S + h2o ⇌ cbasp + h | cytoplasm | 3.5.2.3 | - | -
ADSL2r: adenylosuccinate lyase | 25aics ⇌ aicar + fum | cytoplasm | 4.3.2.2 | - | -
AICART: phosphoribosylaminoimidazolecarboxamide formyltransferase | 10fthf + aicar ⇌ fprica + thf | cytoplasm | 2.1.2.3 | - | -
IMPC: IMP cyclohydrolase | h2o + imp ⇌ fprica | cytoplasm | 2.1.2.3, 3.5.4.10 | - | -
ADSL1r: adenylsuccinate lyase | dcamp ⇌ amp + fum | cytoplasm | 4.3.2.2 | - | -
AIRC3: phosphoribosylaminoimidazole carboxylase (mutase rxn) | 5aizc ⇌ 5caiz | cytoplasm | 5.4.99.18 | - | -
OMPDC: orotidine-5'-phosphate decarboxylase | h + orot5p → co2 + ump | cytoplasm | 4.1.1.23 | - | -
ADSS: adenylosuccinate synthase | asp-L + gtp + imp → dcamp + gdp + 2 h + pi | cytoplasm | 6.3.4.4 | - | -
IMPD: IMP dehydrogenase | h2o + imp + nad → h + nadh + xmp | cytoplasm | 1.1.1.205 | - | -
GMPS2: GMP synthase | atp + gln-L + h2o + xmp → amp + glu-L + gmp + 2 h + ppi | cytoplasm | 6.3.5.2 | - | -
GMPR: GMP reductase | gmp + 2 h + nadph → imp + nadp + nh4 | cytoplasm | 1.7.1.7 | - | -